Cardiolipin Biosynthesis CL(18:1(9Z)/20:2(11Z,14Z)/22:6(4Z,7Z,10Z,13Z,16Z,19Z)/18:4(6Z,9Z,12Z,15Z)) (SMP0215331, PW217024)

Organism: Homo sapiens
Category: Metabolite Pathway / Metabolic

Summary:
Cardiolipin (CL) is an important component of the inner mitochondrial membrane where it constitutes about 20% of the total lipid composition. It is essential for the optimal function of numerous enzymes that are involved in mitochondrial energy metabolism (Wikipedia). Cardiolipin biosynthesis occurs mainly in the mitochondria, but there also exists an alternative synthesis route for CDP-diacylglycerol that takes place in the endoplasmic reticulum. This second route may supplement this pathway. All membrane-localized enzymes are coloured dark green in the image. First, dihydroxyacetone phosphate (or glycerone phosphate) from glycolysis is used by the cytosolic enzyme glycerol-3-phosphate dehydrogenase [NAD(+)] to synthesize sn-glycerol 3-phosphate. Second, the mitochondrial outer membrane enzyme glycerol-3-phosphate acyltransferase esterifies an acyl-group to the sn-1 position of sn-glycerol 3-phosphate to form 1-acyl-sn-glycerol 3-phosphate (lysophosphatidic acid or LPA). Third, the enzyme 1-acyl-sn-glycerol-3-phosphate acyltransferase converts LPA into phosphatidic acid (PA or 1,2-diacyl-sn-glycerol 3-phosphate) by esterifying an acyl-group to the sn-2 position of the glycerol backbone. PA is then transferred to the inner mitochondrial membrane to continue cardiolipin synthesis. Fourth, magnesium-dependent phosphatidate cytidylyltransferase catalyzes the conversion of PA into CDP-diacylglycerol. Fifth, CDP-diacylglycerol--glycerol-3-phosphate 3-phosphatidyltransferase synthesizes phosphatidylglycerophosphate (PGP). Sixth, phosphatidylglycerophosphatase and protein-tyrosine phosphatase dephosphorylates PGP to form phosphatidylglycerol (PG). Last, cardiolipin synthase catalyzes the synthesis of cardiolipin by transferring a phosphatidyl group from a second CDP-diacylglycerol to PG. It requires a divalent metal cation cofactor.

Reactions among these elements:
1. Dihydroxyacetone phosphate + NADH => Glycerol 3-phosphate + NAD; catalysed by Glycerol-3-phosphate dehydrogenase [NAD(+)], cytoplasmic (GPD1)
2. Oleoyl-CoA + Glycerol 3-phosphate => Coenzyme A + LysoPA(18:1(9Z)/0:0); catalysed by Glycerol-3-phosphate acyltransferase (GPAM), glycerol-3-phosphate acyltransferase
3. LysoPA(18:1(9Z)/0:0) + Eicosadienoyl-CoA => Coenzyme A + PA(18:1(9Z)/20:2(11Z,14Z)); catalysed by 1-Acyl-sn-glycerol-3-phosphate acyltransferase epsilon

Proteins:
Glycerol-3-phosphate dehydrogenase [NAD(+)], cytoplasmic (GPD1, P21695); 1-Acyl-sn-glycerol-3-phosphate acyltransferase epsilon (AGPAT5, Q9NUQ2); Phosphatidate cytidylyltransferase 2 (CDS2, O95674); CDP-diacylglycerol--glycerol-3-phosphate 3-phosphatidyltransferase, mitochondrial (PGS1, Q32NB8); Phosphatidylglycerophosphatase and protein-tyrosine phosphatase 1 (PTPMT1, Q8WUK0); Cardiolipin synthase (CRLS1, Q9UJA2); Glycerol-3-phosphate acyltransferase

Genes in the diagram:
GPAM

Metabolites:
Coenzyme A; Cytidine monophosphate; Cytidine triphosphate; Dihydroxyacetone phosphate; Eicosadienoyl-CoA; Glycerol 3-phosphate; Hydrogen Ion; LysoPA(18:1(9Z)/0:0); NAD; NADH; Oleoyl-CoA; PA(18:1(9Z)/20:2(11Z,14Z)); PG(16:0/16:0); Phosphate; Pyrophosphate; Water

References:
PMID 16678169, PMID 21173190, PMID 22409430, PMID 18238778, PMID 16460752, PMID 24549054, PMID 7772607, PMID 14702039, PMID 17974005